Pathway: beta-Alanine metabolism - Methylobacterium sp. AMS5
KEGG pathway meta00410
Organism: Methylobacterium sp. AMS5 (Prokaryotes > Bacteria > Alphaproteobacteria > Methylobacterium)
Projected from a reference pathway through KEGG orthologs, so not all of it need apply to this organism.
Class: Metabolism > Metabolism of other amino acids

[Reactions]
- Propenoyl-CoA <=> 3-Hydroxypropionyl-CoA. 3-Hydroxypropionyl-CoA <=> Propenoyl-CoA + H2O (R03045, EC 4.2.1.17). Catalysed by 3-hydroxyacyl-CoA dehydrogenase / enoyl-CoA hydratase / 3-hydroxybutyryl-CoA epimerase: Y590_15830, Y590_22170.
- 3-Oxopropanoate => Acetyl-CoA. 3-Oxopropanoate + CoA + NAD+ <=> Acetyl-CoA + CO2 + NADH + H+ (R00705, EC 1.2.1.18, 1.2.1.27). Catalysed by malonate-semialdehyde dehydrogenase (acetylating) / methylmalonate-semialdehyde dehydrogenase: Y590_17225, Y590_17655.
- 3-Oxopropanoate => Acetyl-CoA. 3-Oxopropanoate + CoA + NADP+ <=> Acetyl-CoA + CO2 + NADPH + H+ (R00706, EC 1.2.1.18). Catalysed by malonate-semialdehyde dehydrogenase (acetylating) / methylmalonate-semialdehyde dehydrogenase: Y590_17225, Y590_17655.
- 3-Oxopropanoate <=> beta-Alanine. L-Alanine + 3-Oxopropanoate <=> Pyruvate + beta-Alanine (R00907, EC 2.6.1.18). Catalysed by beta-alanine--pyruvate transaminase: Y590_17650.
- beta-Alanine => Pantothenate. ATP + (R)-Pantoate + beta-Alanine <=> AMP + Diphosphate + Pantothenate (R02473, EC 6.3.2.1). Catalysed by pantoate--beta-alanine ligase: Y590_10760.
- Malonyl-CoA => Acetyl-CoA. Malonyl-CoA <=> Acetyl-CoA + CO2 (R00233, EC 4.1.1.9). Catalysed by malonyl-CoA decarboxylase: Y590_24150.
- 3-Ureidopropionate <=> beta-Alanine. 3-Ureidopropionate + H2O <=> beta-Alanine + CO2 + Ammonia (R00905, EC 3.5.1.6). Catalysed by beta-ureidopropionase / N-carbamoyl-L-amino-acid hydrolase: Y590_17615, Y590_18635.
